A KEGG organism pathway
Organism: Pyrococcus furiosus COM1 (Prokaryotes > Archaea > Methanobacteriota > Pyrococcus)
The steps and any description are KEGG's general ones. This genome's genes are matched to them by orthology.

## Genes
- PFC_10060: anthranilate synthase component I [K01657; EC 4.1.3.27]
- PFC_10065: anthranilate synthase component II [K01658; EC 4.1.3.27]
- PFC_07885: riboflavin-specific deaminase [K11752; EC 3.5.4.26, 1.1.1.193]
- PFC_05255: oligopeptide ABC transporter [K02035]
- PFC_00005: hypothetical protein [K02035]
- PFC_00980: dipeptide-binding protein [K02035]
- PFC_06265: dipeptide-binding protein [K02035]
- PFC_05260: dipeptide ABC transporter permease [K02033]
- PFC_04235: oligopeptide transport system permease [K02033]
- PFC_00010: oligopeptide transport system permease [K02033]
- PFC_00975: oppbc family ABC transporter [K02033]
- PFC_06270: dipeptide transport system permease [K02033]
- PFC_05265: dipeptide ABC transporter permease [K02034]
- PFC_04230: oligopeptide transport system permease protein appc [K02034]
- PFC_00015: oligopeptide transporter permease appc [K02034]
- PFC_00970: oligopeptide ABC transporter permease [K02034]
- PFC_06275: binding-protein-dependent transport systems inner membrane component [K02034]
- PFC_00965: oligopeptide ABC transporter [K02031]
- PFC_00020: ABC transport ATP binding protein [K02031]
- PFC_05270: peptide ABC uptake protein [K02031]
- PFC_06280: dipeptide transport ATP-binding protein [K02031]
- PFC_00025: dipeptide ABC transporter ATP-binding protein [K02032]
- PFC_05275: oligopeptide ABC transporter [K02032]
- PFC_00960: oligopeptide ABC transporter [K02032]
- PFC_06285: dipeptide transport ATP-binding protein [K02032]
- PFC_09585: preprotein translocase subunit SecY [K03076]
- PFC_09760: cell division protein FtsY [K03110]
- PFC_09950: signal recognition particle protein Srp54 [K03106; EC 3.6.5.4]

The pathway described above: Quorum sensing - Pyrococcus furiosus COM1
KEGG pathway pfi02024
Class: Cellular Processes > Cellular community - prokaryotes
